One subsystem of MAG1 (Sahak212/metabolic_models), a genome-scale metabolic model of an organism or community that the file does not name: 7 reactions and 1 gene.

- 4 H+ + UroporphyrinogenIII → 4 CO2 + CoproporphyrinogenIII in the cytosol. Uroporphyrinogen-III carboxy-lyase (EC 4.1.1.37), no gene assigned.
- 2 H+ + O2 + CoproporphyrinogenIII → 2 CO2 + 2 H2O + ProtoporphyrinogenIX in the cytosol. Coproporphyrinogen:oxygen oxidoreductase(decarboxylating) (EC 1.3.3.3), no gene assigned.
- 3 O2 + 2 ProtoporphyrinogenIX → 6 H2O + 2 Protoporphyrin in the cytosol. Protoporphyrinogen-IX:oxygen oxidoreductase (EC 1.3.3.4), encoded by gnl_Prokka_MAG1_2_208173_208676.
- 1.5 O2 + ProtoporphyrinogenIX → 3 H2O + Protoporphyrin in the cytosol. protoporphyrinogen oxidase (aerobic) (EC 1.3.3.4), encoded by gnl_Prokka_MAG1_2_208173_208676.
- 3 Fumarate + ProtoporphyrinogenIX → 3 Succinate + Protoporphyrin in the cytosol. protoporphyrinogen oxidase (anaerobic) (EC 1.3.3.4), encoded by gnl_Prokka_MAG1_2_208173_208676.
- 2 H+ + 2 O2 + CoproporphyrinogenIII → 2 CO2 + 2 H2O2 + ProtoporphyrinogenIX in the cytosol. coproporphyrinogen oxidase (EC 1.3.3.3), no gene assigned.
- 4 H+ + UroporphyrinogenI → 4 CO2 + CoproporphyrinogenI in the cytosol. Uroporphyrinogen I carboxy-lyase (EC 4.1.1.37), no gene assigned.

Subsystem: heme b biosynthesis I (aerobic)